Glycolysis / Gluconeogenesis in Ureaplasma urealyticum
Subsystem of 2130.41 (emmamglass/PATHGENN), a genome-scale metabolic model of Ureaplasma urealyticum. It holds 10 reactions and 10 genes.
The model file names no subsystems; reactions are grouped by the subsystem or pathway that their identifiers have in BiGG, VMH, KEGG or MetaCyc, so a group may be only a fragment of its pathway.
Identifiers like stur:STURON_00823 are KEGG genes, often of other species, which seem to stand in for this genome's matching genes.

1. Phosphoglucomutase, EC 5.4.2.2, 5.4.2.5
   Glucose-1-phosphate <-> D-glucose-6-phosphate  (cytosol)
   Genes: stur:STURON_00823

2. 6-phosphofructokinase, EC 2.7.1.11
   ATP + 6-O-phosphonato-beta-D-fructofuranose <-> ADP + H+ + 1,6-di-O-phosphonato-beta-D-fructofuranose  (cytosol)
   Genes: uue:UUR10_0176

3. 1,6-Diphosphofructose aldolase, EC 4.1.2.13
   1,6-di-O-phosphonato-beta-D-fructofuranose <-> Glycerone-phosphate + Glyceraldehyde3-phosphate  (cytosol)
   Genes: uue:UUR10_0701

4. Triosephosphate Isomerase, EC 5.3.1.1
   Glyceraldehyde3-phosphate <-> Glycerone-phosphate  (cytosol)
   Genes: uue:UUR10_0172

5. D-glyceraldehyde 3-phosphate:NADP+ oxidoreductase, EC 1.2.1.9
   H2O + NADP + Glyceraldehyde3-phosphate <-> NADPH + 2 H+ + 3-Phosphoglycerate  (cytosol)
   Genes: uue:UUR10_0371

6. 2-Phospho-D-glycerate 2,3-phosphomutase, EC 5.4.2.1, 5.4.2.11, 5.4.2.12
   3-Phosphoglycerate <-> 2-Phospho-D-glycerate  (cytosol)
   Genes: uue:UUR10_0173

7. 14-3-2-protein, EC 4.2.1.11
   2-Phospho-D-glycerate <-> H2O + Phosphoenolpyruvate  (cytosol)
   Genes: uue:UUR10_0175

8. ATP:pyruvate 2-O-phosphotransferase, EC 2.7.1.40
   ADP + Phosphoenolpyruvate + H+ <-> ATP + Pyruvate  (cytosol)
   Genes: uue:UUR10_0177

9. 3-PGK, EC 2.7.2.3
   ATP + 3-Phosphoglycerate <-> 1,3-Bisphospho-D-glycerate + ADP  (cytosol)
   Genes: uue:UUR10_0277

10. Protein-N(pai)-phosphohistidine:sugar N(pai)-phosphotransferase, EC 2.7.1.69
   Protein N-pros-phosphohistidine + ALPHA-D-GLUCOSE <-> Protein histidine + 6-O-phosphonato-alpha-D-glucopyranose  (cytosol)
   Genes: mfr:MFE_03880